Tyrosine metabolism in Streptomyces venezuelae (strain ATCC 10712 / CBS 650.69 / DSM 40230 / JCM 4526 / NBRC 13096 / PD 04745)
Subsystem of Path2Models BMID000000142204, a genome-scale metabolic model of Streptomyces venezuelae (strain ATCC 10712 / CBS 650.69 / DSM 40230 / JCM 4526 / NBRC 13096 / PD 04745). It holds 20 reactions and 19 genes.
The model assigns no subsystems; reactions are grouped by the KEGG pathway of their KEGG reaction, so a group may be only a fragment of its pathway. Arrows are two-way because the pipeline did not curate directions.

1. Succinate-semialdehyde:NADP+ oxidoreductase (MNXR4910_i), EC 1.2.1.16, 1.2.1.79
   2 H(+) + succinate(2-) + NADPH ⇌ 4-oxobutanoate + H2O + NADP(+)  (intracellular)
   Genes: SVEN_0324 or SVEN_4462 or SVEN_6777

2. Succinate-semialdehyde:NAD+ oxidoreductase (MNXR4909_i), EC 1.2.1.16, 1.2.1.24
   2 H(+) + NADH(2-) + succinate(2-) ⇌ 4-oxobutanoate + H2O + NAD(+)  (intracellular)
   Genes: SVEN_0324 or SVEN_4462 or SVEN_6777

3. 3,4-dihydroxyphenylethyleneglycol:NAD+ oxidoreductase (MNXR111_i), EC 1.1.1.1
   3,4-dihydroxyphenylethyleneglycol + NAD(+) ⇌ H(+) + NADH(2-) + 3,4-dihydroxymandelaldehyde  (intracellular)
   Genes: SVEN_1359 or SVEN_2000 or SVEN_4238 or SVEN_6776

4. 4-[(1R)-2-Amino-1-hydroxyethyl]-1,2-benzenediol:oxygen oxidoreductase(deaminating)(flavin-containing) (MNXR54918_i), EC 1.4.3.4
   H(+) + H2O + dioxygen + noradrenaline ⇌ H(+) + NH4(+) + 3,4-dihydroxymandelaldehyde + hydrogen peroxide  (intracellular)
   Genes: SVEN_0760 or SVEN_1413

5. 4-[(1R)-1-Hydroxy-2-(methylamino)ethyl]-1,2-benzenediol:oxygen oxidoreductase(deaminating)(flavin-containing) (MNXR54917_i), EC 1.4.3.4
   H2O + R-adrenaline + dioxygen ⇌ 3,4-dihydroxymandelaldehyde + hydrogen peroxide + methylammonium  (intracellular)
   Genes: SVEN_0760 or SVEN_1413

6. L-Metanephrine:oxygen oxidoreductase (deaminating) (flavin-containing) (MNXR56292_i), EC 1.4.3.4
   H(+) + H2O + dioxygen + Metanephrine ⇌ H(+) + 3-methoxy-4-hydroxyphenylglycolaldehyde + hydrogen peroxide + methylammonium  (intracellular)
   Genes: SVEN_0760 or SVEN_1413

7. L-Normetanephrine:oxygen oxidoreductase (deaminating) (copper-containing) (MNXR55694_i), EC 1.4.3.4
   H2O + dioxygen + L-Normetanephrine ⇌ NH4(+) + 3-methoxy-4-hydroxyphenylglycolaldehyde + hydrogen peroxide  (intracellular)
   Genes: SVEN_0760 or SVEN_1413

8. 4-(2-Aminoethyl)-1,2-benzenediol:oxygen oxidoreductase(deaminating)(flavin-containing) (MNXR222_i), EC 1.4.3.21, 1.4.3.4, 1.4.3.6, 1.4.9.2
   H2O + dopamine + dioxygen ⇌ 3,4-dihydroxyphenylacetaldehyde + NH4(+) + hydrogen peroxide  (intracellular)
   Genes: SVEN_0760 or SVEN_1413 or SVEN_5900

9. 3-Methoxytyramine:oxygen oxidoreductase (deaminating) (copper-containing) (MNXR179_i), EC 1.4.3.4
   H2O + 3-methoxytyramine + dioxygen ⇌ NH4(+) + hydrogen peroxide + (4-hydroxy-3-methoxyphenyl)acetaldehyde  (intracellular)
   Genes: SVEN_0760 or SVEN_1413

10. Tyramine:oxygen oxidoreductase(deaminating)(flavin-containing) (MNXR5174_i), EC 1.4.3.21, 1.4.3.22, 1.4.3.4, 1.4.3.6, 1.4.9.2
   H2O + dioxygen + tyramine ⇌ NH4(+) + hydrogen peroxide + (4-hydroxyphenyl)acetaldehyde  (intracellular)
   Genes: SVEN_0760 or SVEN_1413 or SVEN_5900

11. L-Tyrosine:oxygen oxidoreductase (deaminating) (MNXR14134_i), EC 1.4.3.2
   H(+) + H2O + dioxygen + L-tyrosine zwitterion ⇌ H(+) + NH4(+) + 3-(4-hydroxyphenyl)pyruvate + hydrogen peroxide  (intracellular)
   Genes: SVEN_1500 or SVEN_1707 or SVEN_3711

12. 4-Hydroxyphenylpyruvate:oxygen oxidoreductase (hydroxylating,decarboxylating) (MNXR120_i), EC 1.13.11.27
   CO(2) + homogentisate ⇌ 3-(4-hydroxyphenyl)pyruvate + dioxygen  (intracellular)
   Genes: SVEN_2684

13. L-tyrosine:2-oxoglutarate aminotransferase (MNXR32524_i), EC 2.6.1.1, 2.6.1.5, 2.6.1.57, 2.6.1.9
   2-oxoglutarate + L-tyrosine zwitterion ⇌ 3-(4-hydroxyphenyl)pyruvate + L-glutamate  (intracellular)
   Genes: SVEN_1500 or SVEN_1707 or SVEN_3711

14. L-tyrosine:pyruvate aminotransferase (MNXR18726_i), EC 2.6.1.58
   pyruvate + L-tyrosine zwitterion ⇌ 3-(4-hydroxyphenyl)pyruvate + L-alanine zwitterion  (intracellular)
   Genes: SVEN_1500 or SVEN_1707 or SVEN_3711

15. Homogentisate:oxygen 1,2-oxidoreductase (decyclizing) (MNXR2959_i), EC 1.13.11.5
   H(+) + 4-maleylacetoacetate ⇌ homogentisate + dioxygen  (intracellular)
   Genes: SVEN_1331

16. 4-hydroxyphenylacetate,NADH:oxygen oxidoreductase (3-hydroxylating) (MNXR10295_i), EC 1.14.14.9
   H2O + (3,4-dihydroxyphenyl)acetate + NAD(+) ⇌ H(+) + NADH(2-) + dioxygen + 4-hydroxyphenylacetate  (intracellular)
   Genes: SVEN_5100

17. 3-Hydroxyphenylacetate,NADH:oxygen oxidoreductase (3-hydroxylating) (MNXR15304_i), EC 1.14.14.9
   H2O + (3,4-dihydroxyphenyl)acetate + NAD(+) ⇌ H(+) + NADH(2-) + 3-hydroxyphenylacetate + dioxygen  (intracellular)
   Genes: SVEN_5100

18. 3-Maleylpyruvate cis-trans-isomerase (MNXR15471_i), EC 5.2.1.2, 5.2.1.4
   3-maleylpyruvate ⇌ 3-fumarylpyruvate  (intracellular)
   Genes: SVEN_1588

19. 5-Carboxymethyl-2-hydroxymuconate delta2,delta4-2-oxo,delta3-isomerase (MNXR41530_i), EC 5.3.3.10
   (3E)-5-oxopent-3-ene-1,2,5-tricarboxylate ⇌ 5-Carboxy-2-oxohept-3-enedioate  (intracellular)
   Genes: SVEN_1886

20. 4-fumarylacetoacetate fumarylhydrolase (MNXR2339_i), EC 3.7.1.2
   H2O + 4-fumarylacetoacetate(2-) ⇌ H(+) + acetoacetate + fumarate(2-)  (intracellular)
   Genes: SVEN_4282